# Biosynthesis of various siderophores - Staphylococcus aureus subsp. aureus ED133
KEGG pathway sue00975
Organism: Staphylococcus aureus subsp. aureus ED133 (Prokaryotes > Bacteria > Bacilli > Staphylococcus)
The steps and any description are KEGG's general ones. This genome's genes are matched to them by orthology.
Class: Metabolism > Biosynthesis of other secondary metabolites

## Staphyloferrin B biosynthesis, L-serine => staphyloferrin B (module M00875, complete in this genome)
Step 1: L-Serine => O-Phospho-L-serine. ATP + L-Serine <=> ADP + O-Phospho-L-serine (R12344, EC 2.7.1.225). Catalysed by L-serine kinase (ATP) / ParB family transcriptional regulator, heme-responsive regulator: SAOV_0071.
Step 2: O-Phospho-L-serine => N-[(2S)-2-Amino-2-carboxyethyl]-L-glutamate. O-Phospho-L-serine + L-Glutamate <=> N-[(2S)-2-Amino-2-carboxyethyl]-L-glutamate + Orthophosphate (R11705, EC 2.5.1.140). Catalysed by N-(2-amino-2-carboxyethyl)-L-glutamate synthase: SAOV_0063.
Step 3: N-[(2S)-2-Amino-2-carboxyethyl]-L-glutamate => L-2,3-Diaminopropanoate. N-[(2S)-2-Amino-2-carboxyethyl]-L-glutamate + NAD+ + H2O <=> 2-Oxoglutarate + L-2,3-Diaminopropanoate + NADH + H+ (R11655, EC 1.5.1.51). Catalysed by N-[(2S)-2-amino-2-carboxyethyl]-L-glutamate dehydrogenase: SAOV_0064.
Step 4: L-2,3-Diaminopropanoate + Citrate => 2-[(L-Alanin-3-ylcarbamoyl)methyl]-2-hydroxybutanedioate. ATP + L-2,3-Diaminopropanoate + Citrate <=> AMP + Diphosphate + 2-[(L-Alanin-3-ylcarbamoyl)methyl]-2-hydroxybutanedioate (R12308, EC 6.3.2.54). Catalysed by L-2,3-diaminopropanoate---citrate ligase: SAOV_0067.
Step 5: 2-[(L-Alanin-3-ylcarbamoyl)methyl]-2-hydroxybutanedioate => 2-[(2-Aminoethylcarbamoyl)methyl]-2-hydroxybutanedioate. 2-[(L-Alanin-3-ylcarbamoyl)methyl]-2-hydroxybutanedioate <=> 2-[(2-Aminoethylcarbamoyl)methyl]-2-hydroxybutanedioate + CO2 (R12309, EC 4.1.1.117). Catalysed by 2-[(L-alanin-3-ylcarbamoyl)methyl]-2-hydroxybutanedioate decarboxylase: SAOV_0070.
Step 6: 2-[(2-Aminoethylcarbamoyl)methyl]-2-hydroxybutanedioate => 2-[(L-Alanin-3-ylcarbamoyl)methyl]-3-(2-aminoethylcarbamoyl)-2-hydroxypropanoate. ATP + 2-[(2-Aminoethylcarbamoyl)methyl]-2-hydroxybutanedioate + L-2,3-Diaminopropanoate <=> AMP + Diphosphate + 2-[(L-Alanin-3-ylcarbamoyl)methyl]-3-(2-aminoethylcarbamoyl)-2-hydroxypropanoate (R12311, EC 6.3.2.55). Catalysed by 2-[(L-alanin-3-ylcarbamoyl)methyl]-3-(2-aminoethylcarbamoyl)-2-hydroxypropanoate/diaminobutyryl-citryl-ethanolamine synthase: SAOV_0068.
Step 7: 2-[(L-Alanin-3-ylcarbamoyl)methyl]-3-(2-aminoethylcarbamoyl)-2-hydroxypropanoate => Staphyloferrin B. ATP + 2-[(L-Alanin-3-ylcarbamoyl)methyl]-3-(2-aminoethylcarbamoyl)-2-hydroxypropanoate + 2-Oxoglutarate <=> AMP + Diphosphate + Staphyloferrin B (R12312, EC 6.3.2.56). Catalysed by staphyloferrin B/achromobactin synthase: SAOV_0065.

## Staphyloferrin A biosynthesis, L-ornithine => staphyloferrin A (module M00876, complete in this genome)
Step 1: L-Ornithine <=> D-Ornithine (R00672, EC 5.1.1.12). Catalysed by ornithine racemase: SAOV_2225c.
Step 2: D-Ornithine + Citrate => N5-Citryl-D-ornithine. D-Ornithine + Citrate + ATP <=> N5-Citryl-D-ornithine + AMP + Diphosphate (R12353, EC 6.3.2.58). Catalysed by D-ornithine---citrate ligase: SAOV_2228.
Step 3: N5-Citryl-D-ornithine + Citrate => Staphyloferrin A. N5-Citryl-D-ornithine + Citrate + ATP <=> Staphyloferrin A + AMP + Diphosphate (R12354, EC 6.3.2.57). Catalysed by staphyloferrin A synthase: SAOV_2226c.

## Modules complete in this genome
Staphyloferrin B biosynthesis, L-serine => staphyloferrin B (M00875)
Staphyloferrin A biosynthesis, L-ornithine => staphyloferrin A (M00876)
